Fructose and mannose metabolism in Escherichia coli 95 0943
Subsystem of AGORA2 Escherichia coli 95 0943, a genome-scale metabolic model of Escherichia coli 95 0943, version 2.01. It holds 33 reactions and 58 genes.

reaction | equation | compartment | EC | gene rule | PMID
Alditol:NADP+ 1-oxidoreductase | Glycitol + NADP+ <=> Aldose + H+ + NADPH | cytosol | - | WP_001186359.1 | -
Alditol:NAD+ 1-oxidoreductase | Glycitol + NAD+ <=> Aldose + H+ + NADH | cytosol | - | WP_001186359.1 | -
alpha-D-Glucose:NADP+ 1-oxidoreductase | NADP+ + D-glucitol <=> D-glucose + H+ + NADPH | cytosol | - | WP_001186359.1 | -
xylose isomerase | D-glucose <=> D-Fructose | cytosol | 5.3.1.5 | (WP_001149589.1 or EC950943_RS03795) or (EC950943_RS01375 or WP_000789986.1) | -
D-Fructose 2-phosphate phosphatase | beta-D-Fructose 2-phosphate + H2O <=> D-Fructose + H+ + phosphate | cytosol | - | WP_001302045.1 | -
Hexokinase (D-Fructose:ATP) | ATP + D-Fructose => ADP + D-Fructose 6-phosphate + H+ | cytosol | 2.7.1.1, 2.7.1.4 | - | -
ADP:D-fructose-6-phosphate 1-phosphotransferase | ADP + D-Fructose 6-phosphate <=> AMP + D-Fructose 1,6-bisphosphate + H+ | cytosol | - | WP_000621641.1 or WP_001300603.1 or EC950943_RS02715 | -
mannitol-1-phosphate 5-dehydrogenase | D-Mannitol 1-phosphate + NAD+ <=> D-Fructose 6-phosphate + H+ + NADH | cytosol | 1.1.1.17 | (WP_000645404.1 or WP_071525045.1 or EC950943_RS03665) or (EC950943_RS03665 or WP_071525045.1 or WP_000645404.1) | -
Mannose-6-Phosphate Isomerase | D-Mannose 6-phosphate <=> D-Fructose 6-phosphate | cytosol | 5.3.1.8 | WP_001170658.1 or EC950943_RS13975 or EC950943_RS11695 or EC950943_RS11605 | -
sorbitol-6-phosphate dehydrogenase | NAD+ + D-Sorbitol 6-phosphate <=> D-Fructose 6-phosphate + H+ + NADH | cytosol | 1.1.1.140 | (EC950943_RS01400 or WP_001195421.1 or EC950943_RS08025) or (WP_001195421.1 or EC950943_RS08025 or EC950943_RS01400) | -
Ketohexokinase | ATP + D-Fructose => ADP + D-Fructose 1-phosphate + H+ | cytosol | 2.7.1.3 | EC950943_RS01650 | -
D-Fructose 1-Phosphate D-Glyceraldehyde-3-Phosphate-Lyase | D-Fructose 1-phosphate <=> Dihydroxyacetone phosphate + D-Glyceraldehyde | cytosol | 4.1.2.13 | (EC950943_RS06935 or EC950943_RS30760) or WP_000440775.1 | -
L-fuculose 1-phosphate aldolase | L-Fuculose 1-phosphate <=> Dihydroxyacetone phosphate + (S)-lactaldehyde | cytosol | 4.1.2.17 | EC950943_RS07550 or EC950943_RS05975 | -
Rhamnulose-1-phosphate aldolase | L-Rhamnulose 1-phosphate <=> Dihydroxyacetone phosphate + (S)-lactaldehyde | cytosol | 4.1.2.19 | WP_001179721.1 or EC950943_RS02010 | -
Triokinase | ATP + D-Glyceraldehyde => ADP + Glyceraldehyde 3-phosphate + H+ | cytosol | 2.7.1.28 | EC950943_RS21440 or WP_001301934.1 or WP_000706350.1 | -
alpha-D-mannosyl-3-phosphoglycerate phosphohydrolase | 2-(alpha-D-Mannosyl)-3-phosphoglycerate + H2O <=> H+ + 2(alpha-D-Mannosyl)-D-glycerate + phosphate | cytosol | - | WP_001303848.1 | -
ATP:erythritol 4-phosphotransferase | ATP + Erythritol <=> ADP + D-Erythritol 4-phosphate | cytosol | - | EC950943_RS01900 or WP_000136788.1 | -
Fructose-2, 6-Bisphosphate 2-Phosphatase | beta-D-fructofuranose 2,6-bisphosphate(4-) + H2O => D-Fructose 6-phosphate + phosphate | cytosol | 3.1.3.46 | EC950943_RS21635 | -
L-fucose isomerase | L-fucose <=> L-fuculose | cytosol | 5.3.1.25 | EC950943_RS07540 or WP_001033899.1 | -
L-fuculokinase | ATP + L-fuculose => ADP + L-Fuculose 1-phosphate + H+ | cytosol | 2.7.1.51 | WP_000808389.1 or EC950943_RS07535 | -
Fucokinase | ATP + L-fucose => ADP + L-Fucose 1-phosphate + H+ | cytosol | 2.7.1.52 | EC950943_RS10945 or WP_000091263.1 | -
Hexokinase (D-Mannose:ATP) | ATP + D-Mannose => ADP + H+ + D-Mannose 6-phosphate | cytosol | 2.7.1.1, 2.7.1.7 | - | -
Phosphomannomutase | D-Mannose 1-phosphate <=> D-Mannose 6-phosphate | cytosol | 5.4.2.8 | EC950943_RS11700 or EC950943_RS11610 | -
Mannose-1-Phosphate Guanylyltransferase (GDP) | GDP + H+ + D-Mannose 1-phosphate => GDP-alpha-D-mannose(2-) + phosphate | cytosol | 2.7.7.22 | (EC950943_RS11605 or EC950943_RS11695) or (EC950943_RS11605 or EC950943_RS11695) | -
GDP-D-Mannose Dehydratase | GDP-alpha-D-mannose(2-) => GDP-4-dehydro-6-deoxy-alpha-D-mannose(2-) + H2O | cytosol | 4.2.1.47 | EC950943_RS11680 or WP_000169624.1 or EC950943_RS11585 or WP_000048190.1 | -
GDP-L-Fucose Synthase | GDP-4-dehydro-6-deoxy-alpha-D-mannose(2-) + H+ + NADPH => GDP-L-fucose(2-) + NADP+ | cytosol | 1.1.1.271 | EC950943_RS11590 or EC950943_RS11685 | -
Alpha-galactosidase (EC 3.2.1.22) | H2O + mannotriose (beta-1,4) <=> D-Galactose + Melibiose | cytosol | 3.2.1.22 | EC950943_RS00900 | -
mannitol 1 phosphatase | H2O + D-Mannitol 1-phosphate => D-Mannitol + phosphate | cytosol | - | EC950943_RS18745 | -
L-rhamnose isomerase | L-Rhamnose <=> L-Rhamnulose | cytosol | 5.3.1.14 | (EC950943_RS02005 or WP_001301857.1) or (WP_001301857.1 or EC950943_RS02005) | -
rhamnulokinase | ATP + L-Rhamnulose => ADP + H+ + L-Rhamnulose 1-phosphate | cytosol | 2.7.1.5 | WP_000144081.1 or EC950943_RS02000 | -
salicylaldehyde:NAD+ oxidoreductase | H2O + NAD+ + Salicylaldehyde <=> 2 H+ + NADH + Salicylic acid, o-Hydroxybenzoic acid | cytosol | - | WP_000799956.1 or EC950943_RS04645 | -
L-sorbose 1-phosphate reductase | NADPH + L-Sorbose 1-phosphate <=> NADP+ + D-Sorbitol 6-phosphate | cytosol | 1.1.1.- | WP_000858545.1 or EC950943_RS01425 | -
Xylitol:NADP+ oxidoreductase | NADP+ + xylitol <=> H+ + NADPH + aldehydo-D-xylose | cytosol | 1.1.1.179 | WP_001186359.1 | -